Plant polysaccharide degradation in Streptococcus mutans TCI 228
Subsystem of AGORA2 Streptococcus mutans TCI 228, a genome-scale metabolic model of Streptococcus mutans TCI 228, version 2.01. It holds 11 reactions and 5 genes.

1. UDP-apiose:apigenin 7-O-beta-D-glucoside 2-O-beta-D-apiofuranosyltransferase (ABGAFT)
   Apigenin 7-O-beta-D-glucoside + UDP-apiose <=> Apigenin 7-O-[beta-D-apiosyl-(1->2)-beta-D-glucoside] + H+ + UDP  (cytosol)
   Genes: KAG_RS0101240

2. Digalacturonate hydrolase (DGNTH)
   Digalacturonate + H2O <=> 2 D-Galacturonate  (cytosol)
   Genes: KAG_RS0103885

3. Inulin degradation by beta-2->1-fructanase (INULINASE)
   29 H2O + Chicory inulin => 29 D-Fructose + D-glucose  (cytosol)

4. Beta-2-1 fructan degradation, extracellular (KESTOASEe), EC 3.2.1.65
   2 H2O + Kestose (2 fru, 1 glc inulin-type fructo-oligosaccharide) => 2 D-Fructose + D-glucose  (extracellular space)

5. Beta-2-1 fructan degradation, extracellular (KESTOPTASEe), EC 3.2.1.65
   4 H2O + Kestopentaose (4 fru, 1 glc inulin-type fructo-oligosaccharide) => 4 D-Fructose + D-glucose  (extracellular space)

6. Beta-2-1 fructan degradation, extracellular (KESTOTTRASEe), EC 3.2.1.65
   3 H2O + Kestotetraose (3 fru, 1 glc inulin-type fructo-oligosaccharide) => 3 D-Fructose + D-glucose  (extracellular space)

7. a-galactosidase (stachyose) (STYSGH), EC 3.2.1.22
   H2O + Stachyose <=> D-Galactose + Raffinose  (cytosol)
   Genes: KAG_RS0103855 or WP_002280473.1

8. Raffinose galactohydrolase (RAFGH), EC 3.2.1.22
   H2O + Raffinose => D-Galactose + Sucrose  (cytosol)
   Genes: WP_002280473.1 or KAG_RS0103855

9. sucrose hydrolyzing enzyme (SUCR), EC 3.2.1.26
   H2O + Sucrose => D-Fructose + D-glucose  (cytosol)

10. raffinose hydrolyzing enzyme (RAFH), EC 3.2.1.26
   H2O + Raffinose => D-Fructose + Melibiose  (cytosol)
   Genes: KAG_RS0100345

11. a-galactosidase (melibiose) (GALS3), EC 3.2.1.22
   H2O + Melibiose => D-Galactose + D-glucose  (cytosol)
   Genes: KAG_RS0103855 or WP_002280473.1

Genes: KAG_RS0101240, KAG_RS0103885, KAG_RS0103855, WP_002280473.1, KAG_RS0100345